# Folate transport and metabolism - Flavobacteriaceae bacterium UJ101
KEGG pathway fbu04981
Organism: Flavobacteriaceae bacterium UJ101 (Prokaryotes > Bacteria > Bacteroidota > unclassified Flavobacteriaceae)
Derived from the reference map by orthology, which does not show that the pathway is active here.
Class: Organismal Systems > Digestive system

[Genes]
* MTHFS (UJ101_01662): 5-formyltetrahydrofolate cyclo-ligase [K01934; EC 6.3.3.2]
* folA (UJ101_02534): dihydrofolate reductase [K00287; EC 1.5.1.3]
* glyA|SHMT (UJ101_00397): glycine hydroxymethyltransferase [K00600; EC 2.1.2.1]
* thyA|TYMS (UJ101_02147): thymidylate synthase [K00560; EC 2.1.1.45]
* metH|MTR (UJ101_00792): methionine synthase [K00548; EC 2.1.1.13]
* UJ101_00793: methionine synthase [K00548; EC 2.1.1.13]
